iCHO3K_cho_generic_unblocked (LewisLabUCSD/iCHO3K): Transport, Nuclear
Organism: an organism or community that the file does not name
60 reactions and 3 genes.
The model file names no subsystems; reactions are grouped by the subsystem or pathway that their identifiers have in BiGG, VMH, KEGG or MetaCyc, so a group may be only a fragment of its pathway.

- 1-alpha,25-dihydroxyvitamin d3 [cytosol] → 1-alpha,25-dihydroxyvitamin d3 [nucleus]. tanslocation of 1-alpha,25-Dihydroxyvitamin D3 to nucleus, encoded by 100767048.
- 3',5'-cyclic gmp [cytosol] ⇌ 3',5'-cyclic gmp [nucleus]. 35cGMP nuclear transport, no gene assigned.
- 4-aminobutanoate [cytosol] → 4-aminobutanoate [nucleus]. transport of GABA, no gene assigned.
- acetyl-coa [cytosol] ⇌ acetyl-coa [nucleus]. acetyl-CoA transport, nuclear, no gene assigned.
- acetylcholine [nucleus] ⇌ acetylcholine [cytosol]. Acetylcholin transport, nuclear trhough pores, no gene assigned.
- n-acetylneuraminate [cytosol] → n-acetylneuraminate [nucleus]. N-acetylneuraminate nuclear import, no gene assigned.
- atp c10h12n5o13p3 [cytosol] ⇌ atp c10h12n5o13p3 [nucleus]. ATP diffusion in nucleus, no gene assigned.
- biocyt c [cytosol] ⇌ biocyt c [nucleus]. biocytin transport, nuclear, no gene assigned.
- biotin [cytosol] ⇌ biotin [nucleus]. Biotin transport, nuclear, no gene assigned.
- choline c5h14no [cytosol] ⇌ choline c5h14no [nucleus]. Choline transport, nuclear through pores, no gene assigned.
- cmp-n-acetylneuraminate [nucleus] → cmp-n-acetylneuraminate [cytosol]. CMP-Sia nuclear export, no gene assigned.
- coenzyme a [cytosol] ⇌ coenzyme a [nucleus]. coenzyme A transport, nuclear, no gene assigned.
- ctp c9h12n3o14p3 [cytosol] ⇌ ctp c9h12n3o14p3 [nucleus]. CTP diffusion in nucleus, no gene assigned.
- cytidine [cytosol] ⇌ cytidine [nucleus]. cytidine transport in nucleus, no gene assigned.
- datp c10h12n5o12p3 [cytosol] ⇌ datp c10h12n5o12p3 [nucleus]. dATP diffusion in nucleus, no gene assigned.
- dctp c9h12n3o13p3 [cytosol] ⇌ dctp c9h12n3o13p3 [nucleus]. dCTP diffusion in nucleus, no gene assigned.
- dgtp c10h12n5o13p3 [cytosol] ⇌ dgtp c10h12n5o13p3 [nucleus]. dGTP diffusion in nucleus, no gene assigned.
- didp; 2'-deoxyinosine-5'-diphosphate(3-) [cytosol] ⇌ didp; 2'-deoxyinosine-5'-diphosphate(3-) [nucleus]. dIDP nuclear transport, no gene assigned.
- ditp(4-) [cytosol] ⇌ ditp(4-) [nucleus]. dITP nuclear transport, no gene assigned.
- deamino-nad+ [cytosol] ⇌ deamino-nad+ [nucleus]. dNAD transport, nuclear trhough pore, no gene assigned.
- dtdp c10h13n2o11p2 [cytosol] ⇌ dtdp c10h13n2o11p2 [nucleus]. dTDP nuclear transport, no gene assigned.
- dttp c10h13n2o14p3 [cytosol] ⇌ dttp c10h13n2o14p3 [nucleus]. dTTP diffusion in nucleus, no gene assigned.
- dudp c9h11n2o11p2 [cytosol] ⇌ dudp c9h11n2o11p2 [nucleus]. dUDP nuclear transport, no gene assigned.
- dump c9h11n2o8p [cytosol] ⇌ dump c9h11n2o8p [nucleus]. dUMP nuclear transport, no gene assigned.
- deoxyuridine [cytosol] ⇌ deoxyuridine [nucleus]. deoxyuridine transport in nucleus, no gene assigned.
- formate [cytosol] ⇌ formate [nucleus]. Formate transport, nuclear, no gene assigned.
- gmp c10h12n5o8p [cytosol] ⇌ gmp c10h12n5o8p [nucleus]. GMP nuclear transport, no gene assigned.
- gtp c10h12n5o14p3 [cytosol] ⇌ gtp c10h12n5o14p3 [nucleus]. GTP diffusion in nucleus, no gene assigned.
- hydrogen peroxide [cytosol] ⇌ hydrogen peroxide [nucleus]. hydrogen peroxide nuclear transport, no gene assigned.
- h2o [nucleus] ⇌ h2o [cytosol]. H2O transport, nuclear, no gene assigned.
- proton + nicotinamide adenine dinucleotide phosphate - reduced + o2 + 5,8,11,14,17-eicosapentenoic acid → 18r-hepe + h2o + nicotinamide adenine dinucleotide phosphate in the cytosol. Prostaglandin-Endoperoxide Synthase, encoded by 100751220 or 100770867.
- deoxycytidine [cytosol] ⇌ deoxycytidine [nucleus]. HMR 8476, no gene assigned.
- idp c10h11n4o11p2 [cytosol] ⇌ idp c10h11n4o11p2 [nucleus]. IDP nuclear transport, no gene assigned.
- itp c10h11n4o14p3 [cytosol] ⇌ itp c10h11n4o14p3 [nucleus]. ITP nuclear transport, no gene assigned.
- l-lysinium(1+) [cytosol] ⇌ l-lysinium(1+) [nucleus]. L-lysine transport, nuclear, no gene assigned.
- myo-inositol 1,3,4,5,6-pentakisphosphate(10-) [cytosol] ⇌ myo-inositol 1,3,4,5,6-pentakisphosphate(10-) [nucleus]. inositol 1,3,4,5,6-pentakisphosphate nuclear transport (diffusion), no gene assigned.
- 1d-myo-inositol 1,4-bisphosphate [cytosol] ⇌ 1d-myo-inositol 1,4-bisphosphate [nucleus]. inositol 1,4-bisphosphate nuclear transport (diffusion), no gene assigned.
- 1d-myo-inositol 1-phosphate(2-) [cytosol] ⇌ 1d-myo-inositol 1-phosphate(2-) [nucleus]. inositol 1-phosphate nuclear transport (diffusion), no gene assigned.
- Phytic acid [cytosol] ⇌ Phytic acid [nucleus]. inositol hexakisphosphate nuclear transport (diffusion), no gene assigned.
- nicotinamide adenine dinucleotide [nucleus] ⇌ nicotinamide adenine dinucleotide [cytosol]. NAD transport, nuclear through pores, no gene assigned.
- ammonium [cytosol] ⇌ ammonium [nucleus]. ammonia nuclear transport, no gene assigned.
- nicotinate d-ribonucleotide [cytosol] ⇌ nicotinate d-ribonucleotide [nucleus]. NICRNT transport, nuclear trhough pore, no gene assigned.
- nmn c11h14n2o8p [cytosol] ⇌ nmn c11h14n2o8p [nucleus]. NMN transport, nuclear through pore, no gene assigned.
- superoxide anion [cytosol] ⇌ superoxide anion [nucleus]. superoxide anion transport via diffusion (nucleus), no gene assigned.
- o2 [cytosol] ⇌ o2 [nucleus]. O2 nuclear transport, no gene assigned.
- phosphatidate(2-) [cytosol] ⇌ phosphatidate(2-) [nucleus]. phosphatidate transport, nuclear, no gene assigned.
- 1-phosphatidyl-1d-myo-inositol(1-) [cytosol] ⇌ 1-phosphatidyl-1d-myo-inositol(1-) [nucleus]. phosphatidylinositol nuclear transport (diffusion), no gene assigned.
- phosphatidylinositol 4,5-bisphosphate [cytosol] ⇌ phosphatidylinositol 4,5-bisphosphate [nucleus]. phosphatidylinositol 4,5-bisphosphate nuclear transport (diffusion), no gene assigned.
- 1-phosphatidyl-1d-myo-inositol 4-phosphate(3-) [cytosol] ⇌ 1-phosphatidyl-1d-myo-inositol 4-phosphate(3-) [nucleus]. phosphatidylinositol 4-phosphate nuclear transport (diffusion), no gene assigned.
- peptidyl-l-lysine [extracellular space] ⇌ peptidyl-l-lysine [nucleus]. peptide (lysine) nuclear transport via diffusion, no gene assigned.
- phosphate [nucleus] ⇌ phosphate [cytosol]. phosphate transport, nuclear, no gene assigned.
- 5 diphosphoinositol pentakisphosphate c6h6o27p7 [cytosol] ⇌ 5 diphosphoinositol pentakisphosphate c6h6o27p7 [nucleus]. 5-diphosphatidylinositol pentakisphosphate nuclear transport (diffusion), no gene assigned.
- inorganic triphosphate [cytosol] ⇌ triphosphate(4-) [nucleus]. Inorganic triphosphate transport through nuclear pore, no gene assigned.
- ump c9h11n2o9p [cytosol] ⇌ ump c9h11n2o9p [nucleus]. UMP nuclear transport, no gene assigned.
- uridine [cytosol] ⇌ uridine [nucleus]. Uridine transport in nucleus, no gene assigned.
- Uridine 5'-triphosphate [cytosol] ⇌ Uridine 5'-triphosphate [nucleus]. UTP diffusion in nucleus, no gene assigned.
- diphosphate [cytosol] ⇌ diphosphate [nucleus]. Transport reaction, no gene assigned.
- sphinganine c18h40no2 [cytosol] ⇌ sphinganine [nucleus]. Sphinganine Intracellular Transport, no gene assigned.
- sphingosine cytosol [cytosol] ⇌ sphingosine [nucleus]. Sphingosine Intracellular Transport, no gene assigned.
- n-acetylneuraminosyl-d-galactosyl-n-acetyl-d-galactosaminyl-(n-acetylneuraminosyl)-d-galactosyl-d-glucosylceramide dianion [cytosol] → n-acetylneuraminosyl-d-galactosyl-n-acetyl-d-galactosaminyl-(n-acetylneuraminosyl)-d-galactosyl-d-glucosylceramide dianion [nucleus]. Transport of Gd1A, no gene assigned.

Genes: 100767048, 100751220, 100770867